Rhodosporidium toruloides-GEM_v1.3.0 (SysBioChalmers/MESBcourse): Reactions with no subsystem (part 5 of 7)
Organism: Rhodotorula toruloides NP11
1595 reactions and 830 genes.

1171. MLCL (2-18:1, 3-16:0, 4-18:2):PC (1-16:0, 2-18:1) acyltransferase, mitochondrial membrane
   monolysocardiolipin (2-18:1, 3-16:0, 4-18:2) + phosphatidylcholine (1-16:0, 2-18:1) => cardiolipin (1-18:1, 2-18:1, 3-16:0, 4-18:2) + 1-acylglycerophosphocholine (16:0)  (mitochondrial membrane)
   Genes: RHTO_01948

1172. CL (1-18:1, 2-18:1, 3-16:0, 4-18:2) phospholipase (3-position), mitochondrial membrane
   cardiolipin (1-18:1, 2-18:1, 3-16:0, 4-18:2) + H2O => monolysocardiolipin (1-18:1, 2-18:1, 4-18:2) + H+ + palmitate  (mitochondrial membrane)

1173. MLCL (2-18:1, 3-16:0, 4-18:2):PC (1-16:0, 2-18:1) acyltransferase, mitochondrial membrane (reversible)
   cardiolipin (1-18:1, 2-18:1, 3-16:0, 4-18:2) + 1-acylglycerophosphocholine (16:0) => monolysocardiolipin (2-18:1, 3-16:0, 4-18:2) + phosphatidylcholine (1-16:0, 2-18:1)  (mitochondrial membrane)
   Genes: RHTO_01948

1174. MLCL (2-18:1, 3-16:0, 4-18:3):PC (1-16:0, 2-18:1) acyltransferase, mitochondrial membrane
   monolysocardiolipin (2-18:1, 3-16:0, 4-18:3) + phosphatidylcholine (1-16:0, 2-18:1) => cardiolipin (1-18:1, 2-18:1, 3-16:0, 4-18:3) + 1-acylglycerophosphocholine (16:0)  (mitochondrial membrane)
   Genes: RHTO_01948

1175. CL (1-18:1, 2-18:1, 3-16:0, 4-18:3) phospholipase (3-position), mitochondrial membrane
   cardiolipin (1-18:1, 2-18:1, 3-16:0, 4-18:3) + H2O => monolysocardiolipin (1-18:1, 2-18:1, 4-18:3) + H+ + palmitate  (mitochondrial membrane)

1176. MLCL (2-18:1, 3-16:0, 4-18:3):PC (1-16:0, 2-18:1) acyltransferase, mitochondrial membrane (reversible)
   cardiolipin (1-18:1, 2-18:1, 3-16:0, 4-18:3) + 1-acylglycerophosphocholine (16:0) => monolysocardiolipin (2-18:1, 3-16:0, 4-18:3) + phosphatidylcholine (1-16:0, 2-18:1)  (mitochondrial membrane)
   Genes: RHTO_01948

1177. MLCL (2-18:2, 3-16:0, 4-18:2):PC (1-16:0, 2-18:1) acyltransferase, mitochondrial membrane
   monolysocardiolipin (2-18:2, 3-16:0, 4-18:2) + phosphatidylcholine (1-16:0, 2-18:1) => cardiolipin (1-18:1, 2-18:2, 3-16:0, 4-18:2) + 1-acylglycerophosphocholine (16:0)  (mitochondrial membrane)
   Genes: RHTO_01948

1178. CL (1-18:1, 2-18:2, 3-16:0, 4-18:2) phospholipase (3-position), mitochondrial membrane
   cardiolipin (1-18:1, 2-18:2, 3-16:0, 4-18:2) + H2O => monolysocardiolipin (1-18:1, 2-18:2, 4-18:2) + H+ + palmitate  (mitochondrial membrane)

1179. MLCL (2-18:2, 3-16:0, 4-18:2):PC (1-16:0, 2-18:1) acyltransferase, mitochondrial membrane (reversible)
   cardiolipin (1-18:1, 2-18:2, 3-16:0, 4-18:2) + 1-acylglycerophosphocholine (16:0) => monolysocardiolipin (2-18:2, 3-16:0, 4-18:2) + phosphatidylcholine (1-16:0, 2-18:1)  (mitochondrial membrane)
   Genes: RHTO_01948

1180. MLCL (2-18:2, 3-16:0, 4-18:3):PC (1-16:0, 2-18:1) acyltransferase, mitochondrial membrane
   monolysocardiolipin (2-18:2, 3-16:0, 4-18:3) + phosphatidylcholine (1-16:0, 2-18:1) => cardiolipin (1-18:1, 2-18:2, 3-16:0, 4-18:3) + 1-acylglycerophosphocholine (16:0)  (mitochondrial membrane)
   Genes: RHTO_01948

1181. CL (1-18:1, 2-18:2, 3-16:0, 4-18:3) phospholipase (3-position), mitochondrial membrane
   cardiolipin (1-18:1, 2-18:2, 3-16:0, 4-18:3) + H2O => monolysocardiolipin (1-18:1, 2-18:2, 4-18:3) + H+ + palmitate  (mitochondrial membrane)

1182. MLCL (2-18:2, 3-16:0, 4-18:3):PC (1-16:0, 2-18:1) acyltransferase, mitochondrial membrane (reversible)
   cardiolipin (1-18:1, 2-18:2, 3-16:0, 4-18:3) + 1-acylglycerophosphocholine (16:0) => monolysocardiolipin (2-18:2, 3-16:0, 4-18:3) + phosphatidylcholine (1-16:0, 2-18:1)  (mitochondrial membrane)
   Genes: RHTO_01948

1183. MLCL (2-18:3, 3-16:0, 4-18:3):PC (1-16:0, 2-18:1) acyltransferase, mitochondrial membrane
   monolysocardiolipin (2-18:3, 3-16:0, 4-18:3) + phosphatidylcholine (1-16:0, 2-18:1) => cardiolipin (1-18:1, 2-18:3, 3-16:0, 4-18:3) + 1-acylglycerophosphocholine (16:0)  (mitochondrial membrane)
   Genes: RHTO_01948

1184. CL (1-18:1, 2-18:3, 3-16:0, 4-18:3) phospholipase (3-position), mitochondrial membrane
   cardiolipin (1-18:1, 2-18:3, 3-16:0, 4-18:3) + H2O => monolysocardiolipin (1-18:1, 2-18:3, 4-18:3) + H+ + palmitate  (mitochondrial membrane)

1185. MLCL (2-18:3, 3-16:0, 4-18:3):PC (1-16:0, 2-18:1) acyltransferase, mitochondrial membrane (reversible)
   cardiolipin (1-18:1, 2-18:3, 3-16:0, 4-18:3) + 1-acylglycerophosphocholine (16:0) => monolysocardiolipin (2-18:3, 3-16:0, 4-18:3) + phosphatidylcholine (1-16:0, 2-18:1)  (mitochondrial membrane)
   Genes: RHTO_01948

1186. MLCL (2-18:1, 3-18:0, 4-18:1):PC (1-16:0, 2-18:1) acyltransferase, mitochondrial membrane
   monolysocardiolipin (2-18:1, 3-18:0, 4-18:1) + phosphatidylcholine (1-16:0, 2-18:1) => cardiolipin (1-18:1, 2-18:1, 3-18:0, 4-18:1) + 1-acylglycerophosphocholine (16:0)  (mitochondrial membrane)
   Genes: RHTO_01948

1187. CL (1-18:1, 2-18:1, 3-18:0, 4-18:1) phospholipase (3-position), mitochondrial membrane
   cardiolipin (1-18:1, 2-18:1, 3-18:0, 4-18:1) + H2O => monolysocardiolipin (1-18:1, 2-18:1, 4-18:1) + H+ + stearate  (mitochondrial membrane)

1188. MLCL (2-18:1, 3-18:0, 4-18:1):PC (1-16:0, 2-18:1) acyltransferase, mitochondrial membrane (reversible)
   cardiolipin (1-18:1, 2-18:1, 3-18:0, 4-18:1) + 1-acylglycerophosphocholine (16:0) => monolysocardiolipin (2-18:1, 3-18:0, 4-18:1) + phosphatidylcholine (1-16:0, 2-18:1)  (mitochondrial membrane)
   Genes: RHTO_01948

1189. MLCL (2-18:1, 3-18:0, 4-18:2):PC (1-16:0, 2-18:1) acyltransferase, mitochondrial membrane
   monolysocardiolipin (2-18:1, 3-18:0, 4-18:2) + phosphatidylcholine (1-16:0, 2-18:1) => cardiolipin (1-18:1, 2-18:1, 3-18:0, 4-18:2) + 1-acylglycerophosphocholine (16:0)  (mitochondrial membrane)
   Genes: RHTO_01948

1190. CL (1-18:1, 2-18:1, 3-18:0, 4-18:2) phospholipase (3-position), mitochondrial membrane
   cardiolipin (1-18:1, 2-18:1, 3-18:0, 4-18:2) + H2O => monolysocardiolipin (1-18:1, 2-18:1, 4-18:2) + H+ + stearate  (mitochondrial membrane)

1191. MLCL (2-18:1, 3-18:0, 4-18:2):PC (1-16:0, 2-18:1) acyltransferase, mitochondrial membrane (reversible)
   cardiolipin (1-18:1, 2-18:1, 3-18:0, 4-18:2) + 1-acylglycerophosphocholine (16:0) => monolysocardiolipin (2-18:1, 3-18:0, 4-18:2) + phosphatidylcholine (1-16:0, 2-18:1)  (mitochondrial membrane)
   Genes: RHTO_01948

1192. MLCL (2-18:1, 3-18:0, 4-18:3):PC (1-16:0, 2-18:1) acyltransferase, mitochondrial membrane
   monolysocardiolipin (2-18:1, 3-18:0, 4-18:3) + phosphatidylcholine (1-16:0, 2-18:1) => cardiolipin (1-18:1, 2-18:1, 3-18:0, 4-18:3) + 1-acylglycerophosphocholine (16:0)  (mitochondrial membrane)
   Genes: RHTO_01948

1193. CL (1-18:1, 2-18:1, 3-18:0, 4-18:3) phospholipase (3-position), mitochondrial membrane
   cardiolipin (1-18:1, 2-18:1, 3-18:0, 4-18:3) + H2O => monolysocardiolipin (1-18:1, 2-18:1, 4-18:3) + H+ + stearate  (mitochondrial membrane)

1194. MLCL (2-18:1, 3-18:0, 4-18:3):PC (1-16:0, 2-18:1) acyltransferase, mitochondrial membrane (reversible)
   cardiolipin (1-18:1, 2-18:1, 3-18:0, 4-18:3) + 1-acylglycerophosphocholine (16:0) => monolysocardiolipin (2-18:1, 3-18:0, 4-18:3) + phosphatidylcholine (1-16:0, 2-18:1)  (mitochondrial membrane)
   Genes: RHTO_01948

1195. MLCL (2-18:2, 3-18:0, 4-18:2):PC (1-16:0, 2-18:1) acyltransferase, mitochondrial membrane
   monolysocardiolipin (2-18:2, 3-18:0, 4-18:2) + phosphatidylcholine (1-16:0, 2-18:1) => cardiolipin (1-18:1, 2-18:2, 3-18:0, 4-18:2) + 1-acylglycerophosphocholine (16:0)  (mitochondrial membrane)
   Genes: RHTO_01948

1196. CL (1-18:1, 2-18:2, 3-18:0, 4-18:2) phospholipase (3-position), mitochondrial membrane
   cardiolipin (1-18:1, 2-18:2, 3-18:0, 4-18:2) + H2O => monolysocardiolipin (1-18:1, 2-18:2, 4-18:2) + H+ + stearate  (mitochondrial membrane)

1197. MLCL (2-18:2, 3-18:0, 4-18:2):PC (1-16:0, 2-18:1) acyltransferase, mitochondrial membrane (reversible)
   cardiolipin (1-18:1, 2-18:2, 3-18:0, 4-18:2) + 1-acylglycerophosphocholine (16:0) => monolysocardiolipin (2-18:2, 3-18:0, 4-18:2) + phosphatidylcholine (1-16:0, 2-18:1)  (mitochondrial membrane)
   Genes: RHTO_01948

1198. MLCL (2-18:2, 3-18:0, 4-18:3):PC (1-16:0, 2-18:1) acyltransferase, mitochondrial membrane
   monolysocardiolipin (2-18:2, 3-18:0, 4-18:3) + phosphatidylcholine (1-16:0, 2-18:1) => cardiolipin (1-18:1, 2-18:2, 3-18:0, 4-18:3) + 1-acylglycerophosphocholine (16:0)  (mitochondrial membrane)
   Genes: RHTO_01948

1199. CL (1-18:1, 2-18:2, 3-18:0, 4-18:3) phospholipase (3-position), mitochondrial membrane
   cardiolipin (1-18:1, 2-18:2, 3-18:0, 4-18:3) + H2O => monolysocardiolipin (1-18:1, 2-18:2, 4-18:3) + H+ + stearate  (mitochondrial membrane)

1200. MLCL (2-18:2, 3-18:0, 4-18:3):PC (1-16:0, 2-18:1) acyltransferase, mitochondrial membrane (reversible)
   cardiolipin (1-18:1, 2-18:2, 3-18:0, 4-18:3) + 1-acylglycerophosphocholine (16:0) => monolysocardiolipin (2-18:2, 3-18:0, 4-18:3) + phosphatidylcholine (1-16:0, 2-18:1)  (mitochondrial membrane)
   Genes: RHTO_01948

1201. lysoPC acyltransferase (1-16:0, 2-18:1), mitochondrial membrane
   1-acylglycerophosphocholine (16:0) + oleoyl-CoA => phosphatidylcholine (1-16:0, 2-18:1) + CoA  (mitochondrial membrane)

1202. lysoPC acyltransferase (1-16:0, 2-18:2), mitochondrial membrane
   linoleoyl-CoA + 1-acylglycerophosphocholine (16:0) => phosphatidylcholine (1-16:0, 2-18:2) + CoA  (mitochondrial membrane)

1203. lysoPC acyltransferase (1-16:0, 2-18:3), mitochondrial membrane
   linolenoyl-CoA + 1-acylglycerophosphocholine (16:0) => phosphatidylcholine (1-16:0, 2-18:3) + CoA  (mitochondrial membrane)

1204. MLCL (2-18:3, 3-18:0, 4-18:3):PC (1-16:0, 2-18:1) acyltransferase, mitochondrial membrane (reversible)
   cardiolipin (1-18:1, 2-18:3, 3-18:0, 4-18:3) + 1-acylglycerophosphocholine (16:0) => monolysocardiolipin (2-18:3, 3-18:0, 4-18:3) + phosphatidylcholine (1-16:0, 2-18:1)  (mitochondrial membrane)
   Genes: RHTO_01948

1205. CL (1-18:1, 2-18:1, 3-16:0, 4-18:1) phospholipase (3-position), mitochondrial membrane
   H2O + cardiolipin (1-18:1, 2-18:1, 3-16:0, 4-18:1) => monolysocardiolipin (1-18:1, 2-18:1, 4-18:1) + H+ + palmitate  (mitochondrial membrane)

1206. phosphatidylglycerolphosphate synthase (1-18:0, 2-18:3), mitochondrial membrane
   CDP-diacylglycerol (1-18:0, 2-18:3) + glycerol 3-phosphate => 3-(3-sn-phosphatidyl)-sn-glycerol 1-phosphate (1-18:0, 2-18:3) + H+ + CMP  (mitochondrial membrane)
   Genes: RHTO_04998

1207. PGP phosphatase (1-18:0, 2-18:3), mitochondrial membrane
   3-(3-sn-phosphatidyl)-sn-glycerol 1-phosphate (1-18:0, 2-18:3) + H2O => phosphatidylglycerol (1-18:0, 2-18:3) + phosphate  (mitochondrial membrane)
   Genes: RHTO_07538

1208. CL synthase (1-16:0, 2-18:1, 3-18:0, 4-18:3), mitochondrial membrane
   phosphatidylglycerol (1-18:0, 2-18:3) + CDP-diacylglycerol (1-16:0, 2-18:1) => cardiolipin (1-16:0, 2-18:1, 3-18:0, 4-18:3) + H+ + CMP  (mitochondrial membrane)
   Genes: RHTO_02172

1209. CL (1-16:0, 2-18:1, 3-18:0, 4-18:3) phospholipase (1-position), mitochondrial membrane
   cardiolipin (1-16:0, 2-18:1, 3-18:0, 4-18:3) + H2O => monolysocardiolipin (2-18:1, 3-18:0, 4-18:3) + H+ + palmitate  (mitochondrial membrane)

1210. CL synthase (1-16:0, 2-18:2, 3-18:0, 4-18:3), mitochondrial membrane
   CDP-diacylglycerol (1-16:0, 2-18:2) + phosphatidylglycerol (1-18:0, 2-18:3) => cardiolipin (1-16:0, 2-18:2, 3-18:0, 4-18:3) + H+ + CMP  (mitochondrial membrane)
   Genes: RHTO_02172

1211. CL (1-16:0, 2-18:2, 3-18:0, 4-18:3) phospholipase (1-position), mitochondrial membrane
   cardiolipin (1-16:0, 2-18:2, 3-18:0, 4-18:3) + H2O => monolysocardiolipin (2-18:2, 3-18:0, 4-18:3) + H+ + palmitate  (mitochondrial membrane)

1212. CL synthase (1-16:0, 2-18:3, 3-18:0, 4-18:3), mitochondrial membrane
   CDP-diacylglycerol (1-16:0, 2-18:3) + phosphatidylglycerol (1-18:0, 2-18:3) => cardiolipin (1-16:0, 2-18:3, 3-18:0, 4-18:3) + H+ + CMP  (mitochondrial membrane)
   Genes: RHTO_02172

1213. CL (1-16:0, 2-18:3, 3-18:0, 4-18:3) phospholipase (1-position), mitochondrial membrane
   cardiolipin (1-16:0, 2-18:3, 3-18:0, 4-18:3) + H2O => monolysocardiolipin (2-18:3, 3-18:0, 4-18:3) + H+ + palmitate  (mitochondrial membrane)

1214. CL synthase (1-18:0, 2-18:1, 3-18:0, 4-18:3), mitochondrial membrane
   CDP-diacylglycerol (1-18:0, 2-18:1) + phosphatidylglycerol (1-18:0, 2-18:3) => cardiolipin (1-18:0, 2-18:1, 3-18:0, 4-18:3) + H+ + CMP  (mitochondrial membrane)
   Genes: RHTO_02172

1215. CL (1-18:0, 2-18:1, 3-18:0, 4-18:3) phospholipase (1-position), mitochondrial membrane
   cardiolipin (1-18:0, 2-18:1, 3-18:0, 4-18:3) + H2O => monolysocardiolipin (2-18:1, 3-18:0, 4-18:3) + H+ + stearate  (mitochondrial membrane)

1216. CL synthase (1-18:0, 2-18:2, 3-18:0, 4-18:3), mitochondrial membrane
   CDP-diacylglycerol (1-18:0, 2-18:2) + phosphatidylglycerol (1-18:0, 2-18:3) => cardiolipin (1-18:0, 2-18:2, 3-18:0, 4-18:3) + H+ + CMP  (mitochondrial membrane)
   Genes: RHTO_02172

1217. CL (1-18:0, 2-18:2, 3-18:0, 4-18:3) phospholipase (1-position), mitochondrial membrane
   cardiolipin (1-18:0, 2-18:2, 3-18:0, 4-18:3) + H2O => monolysocardiolipin (2-18:2, 3-18:0, 4-18:3) + H+ + stearate  (mitochondrial membrane)

1218. PG phospholipase C (1-18:0, 2-18:3), mitochondrial membrane
   phosphatidylglycerol (1-18:0, 2-18:3) + H2O => diglyceride (1-18:0, 2-18:3) + H+ + glycerol 3-phosphate  (mitochondrial membrane)
   Genes: RHTO_01245

1219. phosphatidylglycerolphosphate synthase (1-16:0, 2-18:1), mitochondrial membrane
   CDP-diacylglycerol (1-16:0, 2-18:1) + glycerol 3-phosphate => H+ + CMP + 3-(3-sn-phosphatidyl)-sn-glycerol 1-phosphate (1-16:0, 2-18:1)  (mitochondrial membrane)
   Genes: RHTO_04998

1220. PGP phosphatase (1-16:0, 2-18:1), mitochondrial membrane
   3-(3-sn-phosphatidyl)-sn-glycerol 1-phosphate (1-16:0, 2-18:1) + H2O => phosphate + phosphatidylglycerol (1-16:0, 2-18:1)  (mitochondrial membrane)
   Genes: RHTO_07538

1221. CL synthase (1-16:0, 2-18:1, 3-16:0, 4-18:1), mitochondrial membrane
   CDP-diacylglycerol (1-16:0, 2-18:1) + phosphatidylglycerol (1-16:0, 2-18:1) => H+ + CMP + cardiolipin (1-16:0, 2-18:1, 3-16:0, 4-18:1)  (mitochondrial membrane)
   Genes: RHTO_02172

1222. CL (1-16:0, 2-18:1, 3-16:0, 4-18:1) phospholipase (1-position), mitochondrial membrane
   H2O + cardiolipin (1-16:0, 2-18:1, 3-16:0, 4-18:1) => H+ + palmitate + monolysocardiolipin (2-18:1, 3-16:0, 4-18:1)  (mitochondrial membrane)

1223. PG phospholipase C (1-16:0, 2-18:1), mitochondrial membrane
   H2O + phosphatidylglycerol (1-16:0, 2-18:1) => H+ + glycerol 3-phosphate + diglyceride (1-16:0, 2-18:1)  (mitochondrial membrane)
   Genes: RHTO_01245

1224. phosphatidylglycerolphosphate synthase (1-16:0, 2-18:2), mitochondrial membrane
   CDP-diacylglycerol (1-16:0, 2-18:2) + glycerol 3-phosphate => 3-(3-sn-phosphatidyl)-sn-glycerol 1-phosphate (1-16:0, 2-18:2) + H+ + CMP  (mitochondrial membrane)
   Genes: RHTO_04998

1225. PGP phosphatase (1-16:0, 2-18:2), mitochondrial membrane
   3-(3-sn-phosphatidyl)-sn-glycerol 1-phosphate (1-16:0, 2-18:2) + H2O => phosphatidylglycerol (1-16:0, 2-18:2) + phosphate  (mitochondrial membrane)
   Genes: RHTO_07538

1226. CL synthase (1-16:0, 2-18:1, 3-16:0, 4-18:2), mitochondrial membrane
   phosphatidylglycerol (1-16:0, 2-18:2) + CDP-diacylglycerol (1-16:0, 2-18:1) => cardiolipin (1-16:0, 2-18:1, 3-16:0, 4-18:2) + H+ + CMP  (mitochondrial membrane)
   Genes: RHTO_02172

1227. CL (1-16:0, 2-18:1, 3-16:0, 4-18:2) phospholipase (1-position), mitochondrial membrane
   cardiolipin (1-16:0, 2-18:1, 3-16:0, 4-18:2) + H2O => monolysocardiolipin (2-18:1, 3-16:0, 4-18:2) + H+ + palmitate  (mitochondrial membrane)

1228. CL synthase (1-16:0, 2-18:2, 3-16:0, 4-18:2), mitochondrial membrane
   CDP-diacylglycerol (1-16:0, 2-18:2) + phosphatidylglycerol (1-16:0, 2-18:2) => cardiolipin (1-16:0, 2-18:2, 3-16:0, 4-18:2) + H+ + CMP  (mitochondrial membrane)
   Genes: RHTO_02172

1229. CL (1-16:0, 2-18:2, 3-16:0, 4-18:2) phospholipase (1-position), mitochondrial membrane
   cardiolipin (1-16:0, 2-18:2, 3-16:0, 4-18:2) + H2O => monolysocardiolipin (2-18:2, 3-16:0, 4-18:2) + H+ + palmitate  (mitochondrial membrane)

1230. PG phospholipase C (1-16:0, 2-18:2), mitochondrial membrane
   phosphatidylglycerol (1-16:0, 2-18:2) + H2O => diglyceride (1-16:0, 2-18:2) + H+ + glycerol 3-phosphate  (mitochondrial membrane)
   Genes: RHTO_01245

1231. phosphatidylglycerolphosphate synthase (1-16:0, 2-18:3), mitochondrial membrane
   CDP-diacylglycerol (1-16:0, 2-18:3) + glycerol 3-phosphate => 3-(3-sn-phosphatidyl)-sn-glycerol 1-phosphate (1-16:0, 2-18:3) + H+ + CMP  (mitochondrial membrane)
   Genes: RHTO_04998

1232. PGP phosphatase (1-16:0, 2-18:3), mitochondrial membrane
   3-(3-sn-phosphatidyl)-sn-glycerol 1-phosphate (1-16:0, 2-18:3) + H2O => phosphatidylglycerol (1-16:0, 2-18:3) + phosphate  (mitochondrial membrane)
   Genes: RHTO_07538

1233. CL synthase (1-16:0, 2-18:1, 3-16:0, 4-18:3), mitochondrial membrane
   phosphatidylglycerol (1-16:0, 2-18:3) + CDP-diacylglycerol (1-16:0, 2-18:1) => cardiolipin (1-16:0, 2-18:1, 3-16:0, 4-18:3) + H+ + CMP  (mitochondrial membrane)
   Genes: RHTO_02172

1234. CL (1-16:0, 2-18:1, 3-16:0, 4-18:3) phospholipase (1-position), mitochondrial membrane
   cardiolipin (1-16:0, 2-18:1, 3-16:0, 4-18:3) + H2O => monolysocardiolipin (2-18:1, 3-16:0, 4-18:3) + H+ + palmitate  (mitochondrial membrane)

1235. CL synthase (1-16:0, 2-18:2, 3-16:0, 4-18:3), mitochondrial membrane
   CDP-diacylglycerol (1-16:0, 2-18:2) + phosphatidylglycerol (1-16:0, 2-18:3) => cardiolipin (1-16:0, 2-18:2, 3-16:0, 4-18:3) + H+ + CMP  (mitochondrial membrane)
   Genes: RHTO_02172

1236. CL (1-16:0, 2-18:2, 3-16:0, 4-18:3) phospholipase (1-position), mitochondrial membrane
   cardiolipin (1-16:0, 2-18:2, 3-16:0, 4-18:3) + H2O => monolysocardiolipin (2-18:2, 3-16:0, 4-18:3) + H+ + palmitate  (mitochondrial membrane)

1237. CL synthase (1-16:0, 2-18:3, 3-16:0, 4-18:3), mitochondrial membrane
   CDP-diacylglycerol (1-16:0, 2-18:3) + phosphatidylglycerol (1-16:0, 2-18:3) => cardiolipin (1-16:0, 2-18:3, 3-16:0, 4-18:3) + H+ + CMP  (mitochondrial membrane)
   Genes: RHTO_02172

1238. CL (1-16:0, 2-18:3, 3-16:0, 4-18:3) phospholipase (1-position), mitochondrial membrane
   cardiolipin (1-16:0, 2-18:3, 3-16:0, 4-18:3) + H2O => monolysocardiolipin (2-18:3, 3-16:0, 4-18:3) + H+ + palmitate  (mitochondrial membrane)

1239. PG phospholipase C (1-16:0, 2-18:3), mitochondrial membrane
   phosphatidylglycerol (1-16:0, 2-18:3) + H2O => diglyceride (1-16:0, 2-18:3) + H+ + glycerol 3-phosphate  (mitochondrial membrane)
   Genes: RHTO_01245

1240. phosphatidylglycerolphosphate synthase (1-18:0, 2-18:1), mitochondrial membrane
   CDP-diacylglycerol (1-18:0, 2-18:1) + glycerol 3-phosphate => 3-(3-sn-phosphatidyl)-sn-glycerol 1-phosphate (1-18:0, 2-18:1) + H+ + CMP  (mitochondrial membrane)
   Genes: RHTO_04998

1241. PGP phosphatase (1-18:0, 2-18:1), mitochondrial membrane
   3-(3-sn-phosphatidyl)-sn-glycerol 1-phosphate (1-18:0, 2-18:1) + H2O => phosphatidylglycerol (1-18:0, 2-18:1) + phosphate  (mitochondrial membrane)
   Genes: RHTO_07538

1242. CL synthase (1-16:0, 2-18:1, 3-18:0, 4-18:1), mitochondrial membrane
   phosphatidylglycerol (1-18:0, 2-18:1) + CDP-diacylglycerol (1-16:0, 2-18:1) => cardiolipin (1-16:0, 2-18:1, 3-18:0, 4-18:1) + H+ + CMP  (mitochondrial membrane)
   Genes: RHTO_02172

1243. CL (1-16:0, 2-18:1, 3-18:0, 4-18:1) phospholipase (1-position), mitochondrial membrane
   cardiolipin (1-16:0, 2-18:1, 3-18:0, 4-18:1) + H2O => monolysocardiolipin (2-18:1, 3-18:0, 4-18:1) + H+ + palmitate  (mitochondrial membrane)

1244. CL synthase (1-18:0, 2-18:1, 3-18:0, 4-18:1), mitochondrial membrane
   CDP-diacylglycerol (1-18:0, 2-18:1) + phosphatidylglycerol (1-18:0, 2-18:1) => cardiolipin (1-18:0, 2-18:1, 3-18:0, 4-18:1) + H+ + CMP  (mitochondrial membrane)
   Genes: RHTO_02172

1245. CL (1-18:0, 2-18:1, 3-18:0, 4-18:1) phospholipase (1-position), mitochondrial membrane
   cardiolipin (1-18:0, 2-18:1, 3-18:0, 4-18:1) + H2O => monolysocardiolipin (2-18:1, 3-18:0, 4-18:1) + H+ + stearate  (mitochondrial membrane)

1246. PG phospholipase C (1-18:0, 2-18:1), mitochondrial membrane
   phosphatidylglycerol (1-18:0, 2-18:1) + H2O => diglyceride (1-18:0, 2-18:1) + H+ + glycerol 3-phosphate  (mitochondrial membrane)
   Genes: RHTO_01245

1247. phosphatidylglycerolphosphate synthase (1-18:0, 2-18:2), mitochondrial membrane
   CDP-diacylglycerol (1-18:0, 2-18:2) + glycerol 3-phosphate => 3-(3-sn-phosphatidyl)-sn-glycerol 1-phosphate (1-18:0, 2-18:2) + H+ + CMP  (mitochondrial membrane)
   Genes: RHTO_04998

1248. PGP phosphatase (1-18:0, 2-18:2), mitochondrial membrane
   3-(3-sn-phosphatidyl)-sn-glycerol 1-phosphate (1-18:0, 2-18:2) + H2O => phosphatidylglycerol (1-18:0, 2-18:2) + phosphate  (mitochondrial membrane)
   Genes: RHTO_07538

1249. CL synthase (1-16:0, 2-18:1, 3-18:0, 4-18:2), mitochondrial membrane
   phosphatidylglycerol (1-18:0, 2-18:2) + CDP-diacylglycerol (1-16:0, 2-18:1) => cardiolipin (1-16:0, 2-18:1, 3-18:0, 4-18:2) + H+ + CMP  (mitochondrial membrane)
   Genes: RHTO_02172

1250. CL (1-16:0, 2-18:1, 3-18:0, 4-18:2) phospholipase (1-position), mitochondrial membrane
   cardiolipin (1-16:0, 2-18:1, 3-18:0, 4-18:2) + H2O => monolysocardiolipin (2-18:1, 3-18:0, 4-18:2) + H+ + palmitate  (mitochondrial membrane)

1251. CL synthase (1-16:0, 2-18:2, 3-18:0, 4-18:2), mitochondrial membrane
   CDP-diacylglycerol (1-16:0, 2-18:2) + phosphatidylglycerol (1-18:0, 2-18:2) => cardiolipin (1-16:0, 2-18:2, 3-18:0, 4-18:2) + H+ + CMP  (mitochondrial membrane)
   Genes: RHTO_02172

1252. CL (1-16:0, 2-18:2, 3-18:0, 4-18:2) phospholipase (1-position), mitochondrial membrane
   cardiolipin (1-16:0, 2-18:2, 3-18:0, 4-18:2) + H2O => monolysocardiolipin (2-18:2, 3-18:0, 4-18:2) + H+ + palmitate  (mitochondrial membrane)

1253. CL synthase (1-18:0, 2-18:1, 3-18:0, 4-18:2), mitochondrial membrane
   CDP-diacylglycerol (1-18:0, 2-18:1) + phosphatidylglycerol (1-18:0, 2-18:2) => cardiolipin (1-18:0, 2-18:1, 3-18:0, 4-18:2) + H+ + CMP  (mitochondrial membrane)
   Genes: RHTO_02172

1254. CL (1-18:0, 2-18:1, 3-18:0, 4-18:2) phospholipase (1-position), mitochondrial membrane
   cardiolipin (1-18:0, 2-18:1, 3-18:0, 4-18:2) + H2O => monolysocardiolipin (2-18:1, 3-18:0, 4-18:2) + H+ + stearate  (mitochondrial membrane)

1255. CL synthase (1-18:0, 2-18:2, 3-18:0, 4-18:2), mitochondrial membrane
   CDP-diacylglycerol (1-18:0, 2-18:2) + phosphatidylglycerol (1-18:0, 2-18:2) => cardiolipin (1-18:0, 2-18:2, 3-18:0, 4-18:2) + H+ + CMP  (mitochondrial membrane)
   Genes: RHTO_02172

1256. CL (1-18:0, 2-18:2, 3-18:0, 4-18:2) phospholipase (1-position), mitochondrial membrane
   cardiolipin (1-18:0, 2-18:2, 3-18:0, 4-18:2) + H2O => monolysocardiolipin (2-18:2, 3-18:0, 4-18:2) + H+ + stearate  (mitochondrial membrane)

1257. PG phospholipase C (1-18:0, 2-18:2), mitochondrial membrane
   phosphatidylglycerol (1-18:0, 2-18:2) + H2O => diglyceride (1-18:0, 2-18:2) + H+ + glycerol 3-phosphate  (mitochondrial membrane)
   Genes: RHTO_01245

1258. DGPP phosphatase (1-16:0, 2-18:1), vacuolar membrane
   H2O + 1,2-diacylglycerol 3-diphosphate (1-16:0, 2-18:1) => phosphate + phosphatidate (1-16:0, 2-18:1) + H+  (vacuolar membrane)
   Genes: RHTO_06122

1259. PA kinase (1-16:0, 2-18:1), vacuolar membrane
   phosphatidate (1-16:0, 2-18:1) + ATP => ADP + 1,2-diacylglycerol 3-diphosphate (1-16:0, 2-18:1)  (vacuolar membrane)

1260. PA kinase (1-16:0, 2-18:1), vacuolar membrane (reversible)
   ADP + 1,2-diacylglycerol 3-diphosphate (1-16:0, 2-18:1) => phosphatidate (1-16:0, 2-18:1) + ATP  (vacuolar membrane)

1261. DGPP phosphatase (1-18:0, 2-18:1), vacuolar membrane
   H2O + 1,2-diacylglycerol 3-diphosphate (1-18:0, 2-18:1) => phosphate + phosphatidate (1-18:0, 2-18:1) + H+  (vacuolar membrane)
   Genes: RHTO_06122

1262. PA kinase (1-18:0, 2-18:1), vacuolar membrane
   phosphatidate (1-18:0, 2-18:1) + ATP => ADP + 1,2-diacylglycerol 3-diphosphate (1-18:0, 2-18:1)  (vacuolar membrane)

1263. PA kinase (1-18:0, 2-18:1), vacuolar membrane (reversible)
   ADP + 1,2-diacylglycerol 3-diphosphate (1-18:0, 2-18:1) => phosphatidate (1-18:0, 2-18:1) + ATP  (vacuolar membrane)

1264. lysoPE (1-16:0) oleoyl-CoA acyltransferase, lipid particle
   oleoyl-CoA + 1-acylglycerophosphoethanolamine (16:0) => CoA + phosphatidylethanolamine (1-16:0, 2-18:1)  (lipid particle)
   Genes: RHTO_07037

1265. PE phospholipase A2 (1-16:0, 2-18:1), lipid particle
   H2O + phosphatidylethanolamine (1-16:0, 2-18:1) => H+ + oleate + 1-acylglycerophosphoethanolamine (16:0)  (lipid particle)
   Genes: RHTO_07034

1266. lysoPE (1-16:0) linoleoyl-CoA acyltransferase, lipid particle
   linoleoyl-CoA + 1-acylglycerophosphoethanolamine (16:0) => phosphatidylethanolamine (1-16:0, 2-18:2) + CoA  (lipid particle)
   Genes: RHTO_07037

1267. PE phospholipase A2 (1-16:0, 2-18:2), lipid particle
   phosphatidylethanolamine (1-16:0, 2-18:2) + H2O => linoleate + H+ + 1-acylglycerophosphoethanolamine (16:0)  (lipid particle)
   Genes: RHTO_07034

1268. lysoPE (1-16:0) linolenoyl-CoA acyltransferase, lipid particle
   linolenoyl-CoA + 1-acylglycerophosphoethanolamine (16:0) => phosphatidylethanolamine (1-16:0, 2-18:3) + CoA  (lipid particle)
   Genes: RHTO_07037

1269. PE phospholipase A2 (1-16:0, 2-18:3), lipid particle
   phosphatidylethanolamine (1-16:0, 2-18:3) + H2O => linolenate + H+ + 1-acylglycerophosphoethanolamine (16:0)  (lipid particle)
   Genes: RHTO_07034

1270. lysoPE (1-18:0) oleoyl-CoA acyltransferase, lipid particle
   oleoyl-CoA + 1-acylglycerophosphoethanolamine (18:0) => CoA + phosphatidylethanolamine (1-18:0, 2-18:1)  (lipid particle)
   Genes: RHTO_07037

1271. PE phospholipase A2 (1-18:0, 2-18:1), lipid particle
   H2O + phosphatidylethanolamine (1-18:0, 2-18:1) => H+ + oleate + 1-acylglycerophosphoethanolamine (18:0)  (lipid particle)
   Genes: RHTO_07034

1272. lysoPE (1-18:0) linoleoyl-CoA acyltransferase, lipid particle
   linoleoyl-CoA + 1-acylglycerophosphoethanolamine (18:0) => phosphatidylethanolamine (1-18:0, 2-18:2) + CoA  (lipid particle)
   Genes: RHTO_07037

1273. PE phospholipase A2 (1-18:0, 2-18:2), lipid particle
   phosphatidylethanolamine (1-18:0, 2-18:2) + H2O => linoleate + H+ + 1-acylglycerophosphoethanolamine (18:0)  (lipid particle)
   Genes: RHTO_07034

1274. lysoPE (1-18:0) linolenoyl-CoA acyltransferase, lipid particle
   linolenoyl-CoA + 1-acylglycerophosphoethanolamine (18:0) => phosphatidylethanolamine (1-18:0, 2-18:3) + CoA  (lipid particle)
   Genes: RHTO_07037

1275. PE phospholipase A2 (1-18:0, 2-18:3), lipid particle
   phosphatidylethanolamine (1-18:0, 2-18:3) + H2O => linolenate + H+ + 1-acylglycerophosphoethanolamine (18:0)  (lipid particle)
   Genes: RHTO_07034

1276. protein pseudoreaction
   0.2637 Ala-tRNA(Ala) + 0.16785 Arg-tRNA(Arg) + 0.06194 Asn-tRNA(Asn) + 0.13504 Asp-tRNA(Asp) + 0.024008 Cys-tRNA(Cys) + 0.088752 Gln-tRNA(Gln) + 0.15698 Glu-tRNA(Glu) + 0.17539 Gly-tRNA(Gly) + 0.054167 His-tRNA(His) + 0.087117 Ile-tRNA(Ile) + 0.22803 Leu-tRNA(Leu) + 0.10757 Lys-tRNA(Lys) + 0.041001 Met-tRNA(Met) + 0.082446 Phe-tRNA(Phe) + 0.17682 Pro-tRNA(Pro) + 0.22318 Ser-tRNA(Ser) + 0.14034 Thr-tRNA(Thr) + 0.031622 Trp-tRNA(Trp) + 0.05519 Tyr-tRNA(Tyr) + 0.15206 Val-tRNA(Val) => 0.2637 tRNA(Ala) + 0.16785 tRNA(Arg) + 0.06194 tRNA(Asn) + 0.13504 tRNA(Asp) + 0.024008 tRNA(Cys) + 0.088752 tRNA(Gln) + 0.15698 tRNA(Glu) + 0.17539 tRNA(Gly) + 0.054167 tRNA(His) + 0.087117 tRNA(Ile) + 0.22803 tRNA(Leu) + 0.10757 tRNA(Lys) + 0.041001 tRNA(Met) + 0.082446 tRNA(Phe) + 0.17682 tRNA(Pro) + 0.22318 tRNA(Ser) + 0.14034 tRNA(Thr) + 0.031622 tRNA(Trp) + 0.05519 tRNA(Tyr) + 0.15206 tRNA(Val) + protein  (cytoplasm)
   Note: Modeling reaction

1277. D-aminoacyl-tRNA deacylase (DTD) (EC 3.1.1.96) (D-tyrosyl-tRNA(Tyr) deacylase) (Gly-tRNA(Ala) deacylase) (EC 3.1.1.-) (reversible)
   L-glycine + tRNA(Ala) => H2O + Glycyl-tRNA(Ala)  (cytoplasm)
   Genes: RHTO_05018
   Note: Included by getModelFromHomology

1278. D-aminoacyl-tRNA deacylase (DTD) (EC 3.1.1.96) (D-tyrosyl-tRNA(Tyr) deacylase) (Gly-tRNA(Ala) deacylase) (EC 3.1.1.-)
   H2O + Glycyl-tRNA(Ala) => L-glycine + tRNA(Ala)  (cytoplasm)
   Genes: RHTO_05018
   Note: Included by getModelFromHomology

1279. L-arginyl-tRNA(Arg):protein arginyltransferase (reversible), EC 2.3.2.8
   H+ + tRNA(Arg) + L-Arginyl-protein => Arg-tRNA(Arg) + Protein  (cytoplasm)
   Genes: RHTO_04920
   Note: Included by getModelFromHomology

1280. L-arginyl-tRNA(Arg):protein arginyltransferase, EC 2.3.2.8
   Arg-tRNA(Arg) + Protein => H+ + tRNA(Arg) + L-Arginyl-protein  (cytoplasm)
   Genes: RHTO_04920
   Note: Included by getModelFromHomology

1281. D-aminoacyl-tRNA deacylase (DTD) (EC 3.1.1.96) (D-tyrosyl-tRNA(Tyr) deacylase) (Gly-tRNA(Ala) deacylase) (EC 3.1.1.-) (reversible)
   H+ + tRNA(Tyr) + D-tyrosine => H2O + D-tyrosyl-tRNA(Tyr)  (cytoplasm)
   Genes: RHTO_05018
   Note: Included by getModelFromHomology

1282. D-aminoacyl-tRNA deacylase (DTD) (EC 3.1.1.96) (D-tyrosyl-tRNA(Tyr) deacylase) (Gly-tRNA(Ala) deacylase) (EC 3.1.1.-)
   H2O + D-tyrosyl-tRNA(Tyr) => H+ + tRNA(Tyr) + D-tyrosine  (cytoplasm)
   Genes: RHTO_05018
   Note: Included by getModelFromHomology

1283. Methionine aminopeptidase 2 (MAP 2) (MetAP 2) (EC 3.4.11.18) (Peptidase M)
   H2O + Met-Ala => L-methionine + L-alanine  (vacuole)
   Genes: RHTO_00470
   Note: Included by getModelFromHomology

1284. Methionine aminopeptidase 2 (MAP 2) (MetAP 2) (EC 3.4.11.18) (Peptidase M) (reversible)
   L-methionine + L-alanine => H2O + Met-Ala  (vacuole)
   Genes: RHTO_00470
   Note: Included by getModelFromHomology

1285. Methionine aminopeptidase 2 (MAP 2) (MetAP 2) (EC 3.4.11.18) (Peptidase M)
   H2O + Met-Ala => L-methionine + L-alanine  (vacuole)
   Genes: RHTO_03226
   Note: Included by getModelFromHomology

1286. Methionine aminopeptidase 2 (MAP 2) (MetAP 2) (EC 3.4.11.18) (Peptidase M) (reversible)
   L-methionine + L-alanine => H2O + Met-Ala  (vacuole)
   Genes: RHTO_03226
   Note: Included by getModelFromHomology

1287. Methionine aminopeptidase 2 (MAP 2) (MetAP 2) (EC 3.4.11.18) (Peptidase M)
   H2O + Met-Ala => L-methionine + L-alanine  (vacuole)
   Genes: RHTO_03227
   Note: Included by getModelFromHomology

1288. Methionine aminopeptidase 2 (MAP 2) (MetAP 2) (EC 3.4.11.18) (Peptidase M) (reversible)
   L-methionine + L-alanine => H2O + Met-Ala  (vacuole)
   Genes: RHTO_03227
   Note: Included by getModelFromHomology

1289. Vacuolar aminopeptidase 1 (EC 3.4.11.22) (Aminopeptidase yscI) (Leucine aminopeptidase IV) (LAPIV) (Lysosomal aminopeptidase III) (Polypeptidase) (Vacuolar aminopeptidase I) (reversible)
   L-alanine + L-glycine => H2O + Ala-Gly  (vacuole)
   Genes: RHTO_05571
   Note: Included by getModelFromHomology

1290. Vacuolar aminopeptidase 1 (EC 3.4.11.22) (Aminopeptidase yscI) (Leucine aminopeptidase IV) (LAPIV) (Lysosomal aminopeptidase III) (Polypeptidase) (Vacuolar aminopeptidase I)
   H2O + Ala-Gly => L-alanine + L-glycine  (vacuole)
   Genes: RHTO_05571
   Note: Included by getModelFromHomology

1291. Vacuolar aminopeptidase 1 (EC 3.4.11.22) (Aminopeptidase yscI) (Leucine aminopeptidase IV) (LAPIV) (Lysosomal aminopeptidase III) (Polypeptidase) (Vacuolar aminopeptidase I) (reversible)
   L-leucine + L-alanine => H2O + Ala-Leu  (vacuole)
   Genes: RHTO_05571
   Note: Included by getModelFromHomology

1292. Vacuolar aminopeptidase 1 (EC 3.4.11.22) (Aminopeptidase yscI) (Leucine aminopeptidase IV) (LAPIV) (Lysosomal aminopeptidase III) (Polypeptidase) (Vacuolar aminopeptidase I)
   H2O + Ala-Leu => L-leucine + L-alanine  (vacuole)
   Genes: RHTO_05571
   Note: Included by getModelFromHomology

1293. NADPH2:quinone oxidoreductase, EC 1.6.5.5
   H+ + NADPH + 2 quinone => NADP(+) + 2 1,4-benzosemiquinone  (cytoplasm)
   Genes: RHTO_01826
   Note: Included by getModelFromHomology

1294. NADPH2:quinone oxidoreductase (reversible), EC 1.6.5.5
   NADP(+) + 2 1,4-benzosemiquinone => H+ + NADPH + 2 quinone  (cytoplasm)
   Genes: RHTO_01826
   Note: Included by getModelFromHomology

1295. Benzil reductase ((S)-benzoin forming) IRC24 (EC 1.1.1.320) (Increased recombination centers protein 24)
   NADP(+) + (S)-benzoin => H+ + NADPH + benzil  (cytoplasm)
   Genes: RHTO_00459
   Note: Included by getModelFromHomology

1296. Benzil reductase ((S)-benzoin forming) IRC24 (EC 1.1.1.320) (Increased recombination centers protein 24) (reversible)
   H+ + NADPH + benzil => NADP(+) + (S)-benzoin  (cytoplasm)
   Genes: RHTO_00459
   Note: Included by getModelFromHomology

1297. D-arabinitol 2-dehydrogenase/D-ribulose reductase (reversible), EC 1.1.1.10, 1.1.1.138
   NADP(+) + D-arabinitol => H+ + NADPH + D-ribulose  (cytoplasm)
   Genes: RHTO_00373

1298. D-arabinitol 2-dehydrogenase/D-ribulose reductase, EC 1.1.1.10, 1.1.1.138
   H+ + NADPH + D-ribulose => NADP(+) + D-arabinitol  (cytoplasm)
   Genes: RHTO_00373

1299. D-arabinitol 4-dehydrogenase (reversible), EC 1.1.1.11, 1.1.1.138
   NAD + D-arabinitol => D-xylulose + H+ + NADH  (cytoplasm)
   Genes: RHTO_07844

1300. D-arabinitol 4-dehydrogenase, EC 1.1.1.11, 1.1.1.138
   D-xylulose + H+ + NADH => NAD + D-arabinitol  (cytoplasm)
   Genes: RHTO_07844

1301. D-ribulokinase, EC 2.7.1.16, 2.7.1.47
   ATP + D-ribulose => ADP + D-ribulose 5-phosphate + H+  (cytoplasm)
   Genes: RHTO_00950

1302. L-cysteine:sulfur-acceptor sulfurtransferase, EC 2.8.1.7
   (sulfur carrier)-H + L-cysteine => L-alanine + (sulfur carrier)-SH  (mitochondrion)
   Genes: RHTO_01735
   Note: Included by getModelFromHomology

1303. L-cysteine:sulfur-acceptor sulfurtransferase (reversible), EC 2.8.1.7
   L-alanine + (sulfur carrier)-SH => (sulfur carrier)-H + L-cysteine  (mitochondrion)
   Genes: RHTO_01735
   Note: Included by getModelFromHomology

1304. S-Adenosyl-L-methionine:histone-L-lysine N6-methyltransferase, EC 2.1.1.43
   S-adenosyl-L-methionine + L-lysine-[histone] => H+ + S-adenosyl-L-homocysteine + N6-methyl-L-lysine-[histone]  (nucleus)
   Genes: RHTO_03333
   Note: Included by getModelFromHomology

1305. S-Adenosyl-L-methionine:histone-L-lysine N6-methyltransferase (reversible), EC 2.1.1.43
   H+ + S-adenosyl-L-homocysteine + N6-methyl-L-lysine-[histone] => S-adenosyl-L-methionine + L-lysine-[histone]  (nucleus)
   Genes: RHTO_03333
   Note: Included by getModelFromHomology

1306. S-Adenosyl-L-methionine:histone-L-lysine N6-methyltransferase, EC 2.1.1.43
   S-adenosyl-L-methionine + L-lysine-[histone] => H+ + S-adenosyl-L-homocysteine + N6-methyl-L-lysine-[histone]  (nucleus)
   Genes: RHTO_06808
   Note: Included by getModelFromHomology

1307. S-Adenosyl-L-methionine:histone-L-lysine N6-methyltransferase (reversible), EC 2.1.1.43
   H+ + S-adenosyl-L-homocysteine + N6-methyl-L-lysine-[histone] => S-adenosyl-L-methionine + L-lysine-[histone]  (nucleus)
   Genes: RHTO_06808
   Note: Included by getModelFromHomology

1308. S-Adenosyl-L-methionine:histone-L-lysine N6-methyltransferase, EC 2.1.1.43
   S-adenosyl-L-methionine + L-lysine-[histone] => H+ + S-adenosyl-L-homocysteine + N6-methyl-L-lysine-[histone]  (nucleus)
   Genes: RHTO_07968
   Note: Included by getModelFromHomology

1309. S-Adenosyl-L-methionine:histone-L-lysine N6-methyltransferase (reversible), EC 2.1.1.43
   H+ + S-adenosyl-L-homocysteine + N6-methyl-L-lysine-[histone] => S-adenosyl-L-methionine + L-lysine-[histone]  (nucleus)
   Genes: RHTO_07968
   Note: Included by getModelFromHomology

1310. threo-3-hydroxy-L-aspartate ammonia-lyase, EC 4.3.1.16
   Threo-3-hydroxy-L-aspartate => ammonium + oxaloacetate  (cytoplasm)
   Genes: RHTO_06004
   Note: Included by getModelFromHomology

1311. threo-3-hydroxy-L-aspartate ammonia-lyase (reversible), EC 4.3.1.16
   ammonium + oxaloacetate => Threo-3-hydroxy-L-aspartate  (cytoplasm)
   Genes: RHTO_06004
   Note: Included by getModelFromHomology

1312. D-Iditol:NAD+ 2-oxidoreductase, EC 1.1.1.14
   NAD + L-iditol => H+ + L-sorbose + NADH  (cytoplasm)
   Genes: RHTO_01970
   Note: Included by getModelFromHomology

1313. D-Iditol:NAD+ 2-oxidoreductase (reversible), EC 1.1.1.14
   H+ + L-sorbose + NADH => NAD + L-iditol  (cytoplasm)
   Genes: RHTO_01970
   Note: Included by getModelFromHomology

1314. 3-Hydroxy-2-methylpropanoyl-CoA hydrolase, EC 3.1.2.4
   H2O + 3-hydroxy-2-methylpropanoyl-CoA => CoA + H+ + 3-hydroxy-2-methylpropanoate  (mitochondrion)
   Genes: RHTO_06842
   Note: Included by getModelFromHomology

1315. 3-Hydroxy-2-methylpropanoyl-CoA hydrolase (reversible), EC 3.1.2.4
   CoA + H+ + 3-hydroxy-2-methylpropanoate => H2O + 3-hydroxy-2-methylpropanoyl-CoA  (mitochondrion)
   Genes: RHTO_06842
   Note: Included by getModelFromHomology

1316. Alpha-1,3/1,6-mannosyltransferase ALG2 (EC 2.4.1.132) (EC 2.4.1.257) (Asparagine-linked glycosylation protein 2) (GDP-Man:Man(1)GlcNAc(2)-PP-Dol alpha-1,3-mannosyltransferase) (GDP-Man:Man(1)GlcNAc(2)-PP-dolichol mannosyltransferase) (GDP-Man:Man(2)GlcNAc(2)-PP-Dol alpha-1,6-mannosyltransferase)
   GDP-alpha-D-mannose + G00003 => H+ + GDP + G00004  (endoplasmic reticulum)
   Genes: RHTO_02687
   Note: Included by getModelFromHomology

1317. Alpha-1,3/1,6-mannosyltransferase ALG2 (EC 2.4.1.132) (EC 2.4.1.257) (Asparagine-linked glycosylation protein 2) (GDP-Man:Man(1)GlcNAc(2)-PP-Dol alpha-1,3-mannosyltransferase) (GDP-Man:Man(1)GlcNAc(2)-PP-dolichol mannosyltransferase) (GDP-Man:Man(2)GlcNAc(2)-PP-Dol alpha-1,6-mannosyltransferase) (reversible)
   H+ + GDP + G00004 => GDP-alpha-D-mannose + G00003  (endoplasmic reticulum)
   Genes: RHTO_02687
   Note: Included by getModelFromHomology